Organism: Homo sapiens
Category: Metabolite Pathway / Metabolic

## Description
A triglyceride (TG, triacylglycerol, TAG, or triacylglyceride) is an ester derived from glycerol and three fatty acids. Triglycerides are the main constituents of body fat in humans and other animals, as well as vegetable fat. They are also present in the blood to enable the bidirectional transference of adipose fat and blood glucose from the liver, and are a major component of human skin oils. (Wikipedia) De novo biosynthesis of triglycerides is also known as the phosphatidic acid pathway, and it is mainly associated with the liver and adipose tissue. All membrane-localized enzymes are coloured dark green in the image. First, dihydroxyacetone phosphate (or glycerone phosphate) from glycolysis is used by the cytosolic enzyme glycerol-3-phosphate dehydrogenase [NAD(+)] to synthesize sn-glycerol 3-phosphate. Second, the mitochondrial outer membrane enzyme glycerol-3-phosphate acyltransferase esterifies an acyl-group to the sn-1 position of sn-glycerol 3-phosphate to form 1-acyl-sn-glycerol 3-phosphate (lysophosphatidic acid or LPA). The next three steps are localized to the endoplasmic reticulum membrane. The enzyme 1-acyl-sn-glycerol-3-phosphate acyltransferase converts LPA into phosphatidic acid (1,2-diacyl-sn-glycerol 3-phosphate) by esterifying an acyl-group to the sn-2 position of the glycerol backbone. Next, magnesium-dependent phosphatidate phosphatase catalyzes the conversion of phosphatidic acid into diacylglycerol. Last, the enzyme diacylglycerol O-acyltransferase synthesizes triacylglycerol from diacylglycerol and a fatty acyl-CoA.

## Reactions
1. NADH + Dihydroxyacetone phosphate + Hydrogen Ion => NAD + Glycerol 3-phosphate; enzyme: Glycerol-3-phosphate dehydrogenase [NAD(+)], cytoplasmic (GPD1)
2. Eicosanoyl-CoA + Glycerol 3-phosphate => Coenzyme A + LPA(20:0/0:0); enzyme: Glycerol-3-phosphate acyltransferase 1, mitochondrial (GPAM)
3. LPA(20:0/0:0) + Isododecanoyl-CoA => Coenzyme A + PA(20:0/i-12:0); enzyme: 1-acyl-sn-glycerol-3-phosphate acyltransferase alpha (AGPAT1)
4. Water + PA(20:0/i-12:0) => DG(20:0/i-12:0/0:0) + Phosphate; enzyme: Phosphatidate phosphatase LPIN1 (LPIN1)
5. DG(20:0/i-12:0/0:0) + Lauroyl-CoA => Coenzyme A + TG(20:0/i-12:0/12:0); enzyme: Diacylglycerol O-acyltransferase 1 (DGAT1)

## Linked pathways
Glycolysis via Dihydroxyacetone phosphate

## Proteins
Glycerol-3-phosphate acyltransferase 1, mitochondrial (GPAM, Q9HCL2); Glycerol-3-phosphate dehydrogenase [NAD(+)], cytoplasmic (GPD1, P21695); 1-acyl-sn-glycerol-3-phosphate acyltransferase alpha (AGPAT1, Q99943); Diacylglycerol O-acyltransferase 1 (DGAT1, O75907); Phosphatidate phosphatase LPIN1 (LPIN1, Q14693)

## Metabolites
Coenzyme A; DG(20:0/i-12:0/0:0); Dihydroxyacetone phosphate; Eicosanoyl-CoA; Glycerol 3-phosphate; Hydrogen Ion; Isododecanoyl-CoA; LPA(20:0/0:0); Lauroyl-CoA; NAD; NADH; PA(20:0/i-12:0); Phosphate; TG(20:0/i-12:0/12:0); Water

## References
PMID 18238778, PMID 21873652, PMID 16214399, PMID 8944226, PMID 24549054, PMID 7772607, PMID 14702039, PMID 17974005

Pathway: De Novo Triacylglycerol Biosynthesis TG(20:0/i-12:0/12:0) (SMP0034071, PW034973)